Reactions with no subsystem in Escherichia coli (genome 562.61711) (part 2 of 4)
Subsystem of BiGGr 562_61711, a genome-scale metabolic model of Escherichia coli (genome 562.61711). It holds 580 reactions and 256 genes.

reaction | equation | compartment | EC | gene rule | PMID
Acyl-phosphate:glycerol-3-phosphate acyltransferase (C18:0) | sn-glycerol 3-phosphate(2-) + Octadecanoyl-phosphate (n-C18:0) => 1-stearoyl-sn-glycero-3-phosphate(2-) + hydron + phosphate | cytosol | - | GDFGGECI_01862 | -
Enoyl-[acyl-carrier-protein] reductase (NADPH) (n-C18:0) | hydron + NADPH(4-) + Trans-octadec-2-enoyl-[acyl-carrier protein] => NADP(3-) + Octadecanoyl-ACP (n-C18:0ACP) | cytosol | - | GDFGGECI_00058 | -
3-oxoacyl-[acyl-carrier-protein] reductase (n-C16:0) | 3-Oxohexadecanoyl-[acyl-carrier protein] + hydron + NADPH(4-) <=> R-3-hydroxypalmitoyl-[acyl-carrier protein] + NADP(3-) | cytosol | - | GDFGGECI_04506 | -
3-hydroxyacyl-[acyl-carrier-protein] dehydratase (n-C16:0) | R-3-hydroxypalmitoyl-[acyl-carrier protein] => H2O + Trans-Hexadec-2-enoyl-[acyl-carrier protein] | cytosol | - | GDFGGECI_04383 or GDFGGECI_03648 | -
Enoyl-[acyl-carrier-protein] reductase (NADPH) (n-C16:0) | hydron + NADPH(4-) + Trans-Hexadec-2-enoyl-[acyl-carrier protein] => NADP(3-) + Palmitoyl-ACP (n-C16:0ACP) | cytosol | - | GDFGGECI_00058 | -
3-oxoacyl-[acyl-carrier-protein] synthase (n-C18:0) | hydron + Malonyl-[acyl-carrier protein] + Palmitoyl-ACP (n-C16:0ACP) => 3-Oxooctadecanoyl-[acyl-carrier protein] + Acyl carrier protein + CO2 | cytosol | - | GDFGGECI_04508 or GDFGGECI_01119 | -
3-oxoacyl-[acyl-carrier-protein] reductase (n-C18:0) | 3-Oxooctadecanoyl-[acyl-carrier protein] + hydron + NADPH(4-) <=> (R)-3-Hydroxyoctadecanoyl-[acyl-carrier protein] + NADP(3-) | cytosol | - | GDFGGECI_04506 | -
3-hydroxyacyl-[acyl-carrier-protein] dehydratase (n-C18:0) | (R)-3-Hydroxyoctadecanoyl-[acyl-carrier protein] => H2O + Trans-octadec-2-enoyl-[acyl-carrier protein] | cytosol | - | GDFGGECI_04383 or GDFGGECI_03648 | -
Biomass reaction | 0.000223 (6R)-10-formyltetrahydrofolate(2-) [cytosol] + 2.6e-05 di-mu-sulfido-diiron(2+) [cytosol] + 0.000223 3-(all-trans-octaprenyl)benzene-1,2-diol [cytosol] + 0.00026 tetra-mu3-sulfido-tetrairon(2+) [cytosol] + 0.513689 L-alanine [cytosol] + 0.000223 (S)-S-adenosyl-L-methionine [cytosol] + 0.295792 L-argininium(1+) [cytosol] + 0.241055 L-asparagine [cytosol] + 0.241055 L-aspartate(1-) [cytosol] + 75.5522 ATP(4-) [cytosol] + 2e-06 biotinate [cytosol] + 0.005205 calcium(2+) [cytosol] + 0.005205 chloride [cytosol] + 0.000576 coenzyme A(4-) [cytosol] + 2.5e-05 cobalt(2+) [cytosol] + 0.133508 CTP(4-) [cytosol] + 0.000709 copper(2+) [cytosol] + 0.09158 L-cysteine zwitterion [cytosol] + 0.026166 dATP(4-) [cytosol] + 0.027017 dCTP(4-) [cytosol] + 0.027017 dGTP(4-) [cytosol] + 0.026166 dTTP(4-) [cytosol] + 0.000223 FAD [cytosol] + 0.006715 iron(2+) [cytosol] + 0.007808 iron(3+) [cytosol] + 0.26316 L-glutamine [cytosol] + 0.26316 L-glutamate(1-) [cytosol] + 0.612638 glycine [cytosol] + 0.215096 GTP(4-) [cytosol] + 70.0288 H2O [cytosol] + 0.094738 L-histidine zwitterion [cytosol] + 0.290529 L-isoleucine zwitterion [cytosol] + 0.195193 potassium(1+) [cytosol] + 0.019456 (KDO)2-lipid IVA(6-) [extracellular space] + 0.450531 L-leucine zwitterion [cytosol] + 0.343161 L-lysinium(1+) [cytosol] + 0.153686 L-methionine [cytosol] + 0.008675 magnesium(2+) [cytosol] + 0.000223 (6R)-5,10-methylenetetrahydrofolate(2-) [cytosol] + 0.000691 manganese(2+) [cytosol] + 7e-06 molybdate [cytosol] + 0.013894 Two disacharide linked murein units, pentapeptide crosslinked tetrapeptide (A2pm->D-ala) (middle of chain) [periplasm] + 0.001831 NAD(1-) [cytosol] + 0.000447 NADP(3-) [cytosol] + 0.013013 ammonium [cytosol] + 0.000323 nickel(2+) [cytosol] + 0.063814 1,2-dihexadecanoyl-sn-glycero-3-phosphoethanolamine zwitterion [periplasm] + 0.075214 Phosphatidylethanolamine (dihexadec-9enoyl, n-C16:1) [periplasm] + 0.185265 L-phenylalanine zwitterion [cytosol] + 0.000223 ferroheme b(2-) [cytosol] + 0.221055 L-proline [cytosol] + 0.000223 pyridoxal 5'-phosphate(2-) [cytosol] + 0.000223 riboflavin [cytosol] + 0.215792 L-serine [cytosol] + 0.000223 siroheme(8-) [cytosol] + 0.004338 sulfate [cytosol] + 9.8e-05 succinyl-CoA(5-) [cytosol] + 0.000223 (6S)-5,6,7,8-tetrahydrofolate(2-) [cytosol] + 0.000223 thiamine(1+) diphosphate(3-) [cytosol] + 0.253687 L-threonine zwitterion [cytosol] + 0.056843 L-tryptophan zwitterion [cytosol] + 0.137896 L-tyrosine [cytosol] + 5.5e-05 ditrans,polycis-undecaprenyl diphosphate(3-) [cytosol] + 0.144104 UTP(4-) [cytosol] + 0.423162 L-valine zwitterion [cytosol] + 0.000341 zinc(2+) [cytosol] => 75.3772 ADP(3-) [cytosol] + 75.3772 hydron [cytosol] + 75.3732 phosphate [cytosol] + 0.773903 diphosphate(3-) [cytosol] | several | - | - | -
Phosphatidylserine decarboxylase (n-C16:0) | hydron + Phosphatidylserine (dihexadecanoyl, n-C16:0) => CO2 + 1,2-dihexadecanoyl-sn-glycero-3-phosphoethanolamine zwitterion | cytosol | - | GDFGGECI_03160 | -
Phosphatidylserine decarboxylase (n-C16:1) | hydron + Phosphatidylserine (dihexadec-9-enoyl, n-C16:1) => CO2 + Phosphatidylethanolamine (dihexadec-9enoyl, n-C16:1) | cytosol | - | GDFGGECI_03160 | -
Cyclopropane fatty acid synthase (Phosphatidylethanolamine, n-C16:0) | 2 (S)-S-adenosyl-L-methionine + Phosphatidylethanolamine (dihexadec-9enoyl, n-C16:1) => 2 S-adenosyl-L-homocysteine zwitterion + Cyclopropane phosphatidylethanolamine (dihexadec-9,10-cyclo-anoyl, n-C16:0 cyclo) + 2 hydron | cytosol | - | GDFGGECI_00311 | -
S-adenosyl-L-methionine:adenine in DNA N6-methyltransferase | Ecoli_panGEMs__C00821 + (S)-S-adenosyl-L-methionine <=> Ecoli_panGEMs__C03391 + S-adenosyl-L-homocysteine zwitterion | cytosol | - | GDFGGECI_02502 and GDFGGECI_03383 | -
Phosphatidylserine decarboxylase (n-C18:0) | hydron + Phosphatidylserine (dioctadecanoyl, n-C18:0) => CO2 + 1,2-distearoylphosphatidylethanolamine zwitterion | cytosol | - | GDFGGECI_03160 | -
FAD reductase | FAD + hydron + NADPH(4-) => FADH2(2-) + NADP(3-) | cytosol | - | GDFGGECI_01491 and GDFGGECI_01490 | -
Fe-enterobactin reduction (Fe(III)-unloading) | FADH2(2-) + 2 Fe-enterobactin => 2 enterobactin + FAD + 2 iron(2+) + 2 hydron | cytosol | - | - | -
SUF [2Fe-2S] Synthesis | ATP(4-) + FADH2(2-) + 2 iron(2+) + H2O + SufBCD scaffold complex + 2 SufSE with bound sulfur => ADP(3-) + FAD + 7 hydron + phosphate + SufBCD with bound [2Fe-2S] cluster + 2 SufSE sulfur acceptor complex | cytosol | - | GDFGGECI_00330 and GDFGGECI_00336 and GDFGGECI_00331 and GDFGGECI_00335 and GDFGGECI_00329 | -
SUF [2Fe-2S] Transfer | 4 hydron + SufBCD with bound [2Fe-2S] cluster => di-mu-sulfido-diiron(2+) + SufBCD scaffold complex | cytosol | - | GDFGGECI_00335 and GDFGGECI_00331 and GDFGGECI_00337 and GDFGGECI_00336 | -
Biotin synthase | di-mu-sulfido-diiron(2+) + (S)-S-adenosyl-L-methionine + (4R,5S)-dethiobiotin(1-) => [2Fe-1S] desulfurated iron-sulfur cluster + biotinate + 5'-deoxyadenosine + hydron + L-methionine | cytosol | - | GDFGGECI_04215 | -
SUF [2Fe-2S] regeneration | [2Fe-1S] desulfurated iron-sulfur cluster + ATP(4-) + H2O + SufBCD scaffold complex + SufSE with bound sulfur => ADP(3-) + 5 hydron + phosphate + SufBCD with bound [2Fe-2S] cluster + SufSE sulfur acceptor complex | cytosol | - | GDFGGECI_00330 and GDFGGECI_00329 and GDFGGECI_00335 and GDFGGECI_00331 and GDFGGECI_00336 | -
SUF [2Fe-2S] Synthesis II | ATP(4-) + FADH2(2-) + 2 iron(2+) + H2O + SufBCD with bound [2Fe-2S] cluster + 2 SufSE with bound sulfur => ADP(3-) + FAD + 7 hydron + phosphate + SufBCD with two bound [2Fe-2S] clusters + 2 SufSE sulfur acceptor complex | cytosol | - | GDFGGECI_00330 and GDFGGECI_00336 and GDFGGECI_00331 and GDFGGECI_00335 and GDFGGECI_00329 | -
SUF [4Fe-4S] Reduction | FADH2(2-) + 2 hydron + SufBCD with two bound [2Fe-2S] clusters => FAD + SufBCD with bound [4Fe-4S] cluster | cytosol | - | GDFGGECI_00335 and GDFGGECI_00331 and GDFGGECI_00336 | -
SUF [4Fe-4S] Transfer | 4 hydron + SufBCD with bound [4Fe-4S] cluster => tetra-mu3-sulfido-tetrairon(2+) + SufBCD scaffold complex | cytosol | - | GDFGGECI_00335 and GDFGGECI_00331 and GDFGGECI_00337 and GDFGGECI_00336 | -
Lipoate synthase | tetra-mu3-sulfido-tetrairon(2+) + 2 (S)-S-adenosyl-L-methionine + hydron + NAD(1-) + Octanoate (protein bound) => di-mu-sulfido-diiron(2+) + 2 5'-deoxyadenosine + 2 iron(2+) + Lipoate (protein bound) + 2 L-methionine + NADH(2-) | cytosol | - | GDFGGECI_04066 | -
ISC [2Fe-2S] Synthesis | FADH2(2-) + 2 iron(2+) + 2 IscS with bound sulfur + IscU scaffold protein => FAD + 6 hydron + 2 IscS sulfur acceptor protein + IscU with bound [2Fe-2S] cluster | cytosol | - | GDFGGECI_01303 and GDFGGECI_01302 | -
ISC Cysteine desulfuration | L-cysteine zwitterion + IscS sulfur acceptor protein => L-alanine + IscS with bound sulfur | cytosol | - | GDFGGECI_01303 | -
MoaD sulfuration (nadh, assumed) | IscS with bound sulfur + MoaD Protein with bound AMP + NADH(2-) => adenosine 5'-monophosphate(2-) + IscS sulfur acceptor protein + MoaD Protein with thiocarboxylate + NAD(1-) | cytosol | - | GDFGGECI_04224 and GDFGGECI_01303 | -
Molybdopterin synthase | Cyclic pyranopterin monophosphate + copper(2+) + 2 MoaD Protein with thiocarboxylate => 5 hydron + 2 MoaD Protein with carboxylate + Molybdopterin | cytosol | - | GDFGGECI_04225 and GDFGGECI_04224 | -
Molybdopterin synthase sulfurylase | ATP(4-) + hydron + MoaD Protein with carboxylate => MoaD Protein with bound AMP + diphosphate(3-) | cytosol | - | GDFGGECI_04265 | -
Molybdopterin adenylyltransferase | ATP(4-) + hydron + Molybdopterin => Adenylated molybdopterin + diphosphate(3-) | cytosol | - | GDFGGECI_03451 | -
Bis-molybdenum cofactor synthase | Molybdenum cofactor + Adenylated molybdopterin => adenosine 5'-monophosphate(2-) + Bis-molybdenum cofactor + copper(2+) | cytosol | - | GDFGGECI_04266 | -
Bis-molybdopterin guanine dinucleotide synthase (single GDP) | Bis-molybdenum cofactor + GTP(4-) + hydron => Bis-molybdopterin mono-guanine dinucleotide + diphosphate(3-) | cytosol | - | GDFGGECI_02747 or (GDFGGECI_02747 and GDFGGECI_02746) | -
Bis-molybdopterin guanine dinucleotide synthase | Bis-molybdopterin mono-guanine dinucleotide + GTP(4-) + hydron => Bis-molybdopterin guanine dinucleotide + diphosphate(3-) | cytosol | - | (GDFGGECI_02747 and GDFGGECI_02746) or GDFGGECI_02747 | -
Tungsten bispterin cofactor synthase | Adenylated molybdopterin + Tungsten binding cofactor => adenosine 5'-monophosphate(2-) + Tungsten bispterin cofactor + copper(2+) | cytosol | - | GDFGGECI_04266 | -
Tungsten bispterin guanine dinucleotide synthase (single GDP) | Tungsten bispterin cofactor + GTP(4-) + hydron => Tungsten bispterin cofactor mono-guanine dinucleotide + diphosphate(3-) | cytosol | - | (GDFGGECI_02747 and GDFGGECI_02746) or GDFGGECI_02747 | -
Tungsten bispterin guanine dinucleotide synthase | Tungsten bispterin cofactor mono-guanine dinucleotide + GTP(4-) + hydron => Tungsten bispterin cofactor guanine dinucleotide + diphosphate(3-) | cytosol | - | (GDFGGECI_02747 and GDFGGECI_02746) or GDFGGECI_02747 | -
Tungsten pterin cofactor synthase | 2 hydron + Adenylated molybdopterin + tungstate => adenosine 5'-monophosphate(2-) + copper(2+) + H2O + Tungsten binding cofactor | cytosol | - | GDFGGECI_04266 | -
Molybdenum cofactor synthase | 2 hydron + molybdate + Adenylated molybdopterin => adenosine 5'-monophosphate(2-) + copper(2+) + H2O + Molybdenum cofactor | cytosol | - | GDFGGECI_04266 | -
Molybdopterin guanine dinucleotide synthase | GTP(4-) + hydron + Molybdenum cofactor => Molybdopterin guanine dinucleotide + diphosphate(3-) | cytosol | - | (GDFGGECI_02747 and GDFGGECI_02746) or GDFGGECI_02747 | -
Molybdopterin cytidine dinucleotide synthase | CTP(4-) + hydron + Molybdenum cofactor => Molybdopterin cytosine dinucleotide + diphosphate(3-) | cytosol | - | GDFGGECI_01623 | -
Enoyl-[acyl-carrier-protein] reductase (NADH) (n-C14:0) | hydron + NADH(2-) + Trans-Tetradec-2-enoyl-[acyl-carrier protein] => Myristoyl-ACP (n-C14:0ACP) + NAD(1-) | cytosol | - | GDFGGECI_00058 | -
Endotoxin Synthesis (myristoyl transferase) | KDO(2)-lipid IV(A) with palmitoleoyl + Myristoyl-ACP (n-C14:0ACP) => Acyl carrier protein + Cold adapted KDO(2)-lipid (A) | cytosol | - | GDFGGECI_00505 | -
Glycerol-3-phosphate acyltransferase (C14:0) | sn-glycerol 3-phosphate(2-) + Myristoyl-ACP (n-C14:0ACP) => 1-tetradecanoyl-sn-glycerol 3-phosphate + Acyl carrier protein | cytosol | - | GDFGGECI_04507 and GDFGGECI_02942 | -
1-tetradecanoyl-sn-glycerol 3-phosphate O-acyltransferase (n-C14:0) | 1-tetradecanoyl-sn-glycerol 3-phosphate + Myristoyl-ACP (n-C14:0ACP) => Acyl carrier protein + 1,2-dimyrsitoylphosphatidate(2-) | cytosol | - | GDFGGECI_01814 | -
3-oxoacyl-[acyl-carrier-protein] synthase (n-C16:0) | hydron + Malonyl-[acyl-carrier protein] + Myristoyl-ACP (n-C14:0ACP) => 3-Oxohexadecanoyl-[acyl-carrier protein] + Acyl carrier protein + CO2 | cytosol | - | GDFGGECI_01119 or GDFGGECI_04508 | -
Fatty-acyl-ACP hydrolase | H2O + Myristoyl-ACP (n-C14:0ACP) => Acyl carrier protein + hydron + tetradecanoate | cytosol | - | GDFGGECI_03859 | -
Enoyl-[acyl-carrier-protein] reductase (NADPH) (n-C16:1) | hydron + NADPH(4-) + Trans-3-cis-9-palmitoleoyl-[acyl-carrier protein] => Cis-hexadec-9-enoyl-[acyl-carrier protein] (n-C16:1) + NADP(3-) | cytosol | - | GDFGGECI_00058 | -
Glycerol-3-phosphate acyltransferase (C16:1) | sn-glycerol 3-phosphate(2-) + Cis-hexadec-9-enoyl-[acyl-carrier protein] (n-C16:1) => 1-hexadec-9-enoyl-sn-glycerol 3-phosphate + Acyl carrier protein | cytosol | - | GDFGGECI_04507 and GDFGGECI_02942 | -
1-hexadec-7-enoyl-sn-glycerol 3-phosphate O-acyltransferase (n-C16:1) | 1-hexadec-9-enoyl-sn-glycerol 3-phosphate + Cis-hexadec-9-enoyl-[acyl-carrier protein] (n-C16:1) => Acyl carrier protein + 1,2-dihexadec-9-enoyl-sn-glycerol 3-phosphate | cytosol | - | GDFGGECI_01814 | -
Fatty-acyl-ACP hydrolase | H2O + Cis-hexadec-9-enoyl-[acyl-carrier protein] (n-C16:1) => Acyl carrier protein + hydron + palmitoleate | cytosol | - | GDFGGECI_03859 | -
3-oxoacyl-[acyl-carrier-protein] synthase (n-C14:0) | Dodecanoyl-ACP (n-C12:0ACP) + hydron + Malonyl-[acyl-carrier protein] => 3-Oxotetradecanoyl-[acyl-carrier protein] + Acyl carrier protein + CO2 | cytosol | - | GDFGGECI_01119 or GDFGGECI_04508 | -
Enoyl-[acyl-carrier-protein] reductase (NADPH) (n-C10:0) | hydron + NADPH(4-) + Trans-Dec-2-enoyl-[acyl-carrier protein] => Decanoyl-ACP (n-C10:0ACP) + NADP(3-) | cytosol | - | GDFGGECI_00058 | -
Fatty-acyl-ACP hydrolase | Decanoyl-ACP (n-C10:0ACP) + H2O => Acyl carrier protein + decanoate + hydron | cytosol | - | GDFGGECI_03859 | -
Enoyl-[acyl-carrier-protein] reductase (NADH) (n-C12:1) | hydron + NADH(2-) + Trans-3-cis-5-dodecenoyl-[acyl-carrier protein] => Cis-dodec-5-enoyl-[acyl-carrier protein] (n-C12:1) + NAD(1-) | cytosol | - | GDFGGECI_00058 | -
Sirohydrochlorin dehydrogenase (NAD) | precorrin-2(7-) + NAD(1-) => hydron + NADH(2-) + Sirohydrochlorin | cytosol | - | GDFGGECI_02160 | -
Phosphatidylserine decarboxylase (n-C14:1) | hydron + Phosphatidylserine (ditetradec-7-enoyl, n-C14:1) => CO2 + Phosphatidylethanolamine (ditetradec-7-enoyl, n-C14:1) | cytosol | - | GDFGGECI_03160 | -
Enoyl-[acyl-carrier-protein] reductase (NADH) (n-C10:0) | hydron + NADH(2-) + Trans-Dec-2-enoyl-[acyl-carrier protein] => Decanoyl-ACP (n-C10:0ACP) + NAD(1-) | cytosol | - | GDFGGECI_00058 | -
4-amino-2-methyl-5-phosphomethylpyrimidine synthetase | 5-amino-1-(5-phospho-D-ribosyl)imidazole + H2O + NAD(1-) => 4-amino-2-methyl-5-phosphonatooxymethylpyrimidine(2-) + 2 formate + 3 hydron + NADH(2-) | cytosol | - | GDFGGECI_02888 | -
Enoyl-[acyl-carrier-protein] reductase (NADH) (n-C12:0) | hydron + NADH(2-) + Trans-Dodec-2-enoyl-[acyl-carrier protein] => Dodecanoyl-ACP (n-C12:0ACP) + NAD(1-) | cytosol | - | GDFGGECI_00058 | -
Glycerol-3-phosphate acyltransferase (C12:0) | Dodecanoyl-ACP (n-C12:0ACP) + sn-glycerol 3-phosphate(2-) => 1-lauroyl-sn-glycerol 3-phosphate(2-) + Acyl carrier protein | cytosol | - | GDFGGECI_04507 and GDFGGECI_02942 | -
Fatty-acyl-ACP hydrolase | Dodecanoyl-ACP (n-C12:0ACP) + H2O => Acyl carrier protein + dodecanoate + hydron | cytosol | - | GDFGGECI_03859 | -
2-acyl-glycerophospho-ethanolamine acyltransferase (n-C12:0) | 2-Acyl-sn-glycero-3-phosphoethanolamine (n-C12:0) + ATP(4-) + dodecanoate => adenosine 5'-monophosphate(2-) + Phosphatidylethanolamine (didodecanoyl, n-C12:0) + diphosphate(3-) | cytosol | - | GDFGGECI_01600 | -
2-acyl-glycerophospho-glycerol acyltransferase (n-C12:0) | 2-Acyl-sn-glycero-3-phosphoglycerol (n-C12:0) + ATP(4-) + dodecanoate => adenosine 5'-monophosphate(2-) + Phosphatidylglycerol (didodecanoyl, n-C12:0) + diphosphate(3-) | cytosol | - | GDFGGECI_01600 | -
Enoyl-[acyl-carrier-protein] reductase (NADH) (n-C16:0) | hydron + NADH(2-) + Trans-Hexadec-2-enoyl-[acyl-carrier protein] => NAD(1-) + Palmitoyl-ACP (n-C16:0ACP) | cytosol | - | GDFGGECI_00058 | -
Fatty-acyl-ACP hydrolase | H2O + Palmitoyl-ACP (n-C16:0ACP) => Acyl carrier protein + hydron + hexadecanoate | cytosol | - | GDFGGECI_03859 | -
Enoyl-[acyl-carrier-protein] reductase (NADPH) (n-C14:0) | hydron + NADPH(4-) + Trans-Tetradec-2-enoyl-[acyl-carrier protein] => Myristoyl-ACP (n-C14:0ACP) + NADP(3-) | cytosol | - | GDFGGECI_00058 | -
Acyl-(acyl carrier protein):phosphate acyltransferase (C14:0) | hydron + Myristoyl-ACP (n-C14:0ACP) + phosphate => Acyl carrier protein + Tetradecanoyl-phosphate (n-C14:0) | cytosol | - | GDFGGECI_04507 and GDFGGECI_04503 | -
Acyl-phosphate:glycerol-3-phosphate acyltransferase (C14:0) | sn-glycerol 3-phosphate(2-) + Tetradecanoyl-phosphate (n-C14:0) => 1-tetradecanoyl-sn-glycerol 3-phosphate + hydron + phosphate | cytosol | - | GDFGGECI_01862 | -
Phosphatidylserine decarboxylase (n-C12:0) | hydron + Phosphatidylserine (didodecanoyl, n-C12:0) => CO2 + Phosphatidylethanolamine (didodecanoyl, n-C12:0) | cytosol | - | GDFGGECI_03160 | -
Enoyl-[acyl-carrier-protein] reductase (NADH) (n-C4:0) | But-2-enoyl-[acyl-carrier protein] + hydron + NADH(2-) => Butyryl-ACP (n-C4:0ACP) + NAD(1-) | cytosol | - | GDFGGECI_00058 | -
glyceraldehyde-3-phosphate dehydrogenase | glyceraldehyde 3-phosphate(2-) + NAD(1-) + phosphate <=> 3-phosphonato-D-glyceroyl phosphate(4-) + hydron + NADH(2-) | cytosol | - | GDFGGECI_00130 | -
Phosphatidylserine decarboxylase (n-C18:1) | hydron + Phosphatidylserine (dioctadec-11-enoyl, n-C18:1) => CO2 + Phosphatidylethanolamine (dioctadec-11-enoyl, n-C18:1) | cytosol | - | GDFGGECI_03160 | -
Cyclopropane fatty acid synthase (Phosphatidylethanolamine, n-C18:0) | 2 (S)-S-adenosyl-L-methionine + Phosphatidylethanolamine (dioctadec-11-enoyl, n-C18:1) => 2 S-adenosyl-L-homocysteine zwitterion + Cyclopropane phosphatidylethanolamine (dioctadec-11,12-cyclo-anoyl, n-C18:0 cyclo) + 2 hydron | cytosol | - | GDFGGECI_00311 | -
Enoyl-[acyl-carrier-protein] reductase (NADH) (n-C6:0) | hydron + NADH(2-) + Trans-Hex-2-enoyl-[acyl-carrier protein] => Hexanoyl-ACP (n-C6:0ACP) + NAD(1-) | cytosol | - | GDFGGECI_00058 | -
2-dehydro-3-deoxy-D-gluconate:NAD+ 5-oxidoreductase | 2-dehydro-3-deoxy-D-gluconate + NAD(1-) => Ecoli_panGEMs__C04349 + hydron + NADH(2-) | cytosol | - | GDFGGECI_04011 | -
Enoyl-[acyl-carrier-protein] reductase (NADH) (n-C8:0) | hydron + NADH(2-) + Trans-Oct-2-enoyl-[acyl-carrier protein] => NAD(1-) + Octanoyl-ACP (n-C8:0ACP) | cytosol | - | GDFGGECI_00058 | -
Lipoyl(octanoyl) transferase | hydron + Octanoyl-ACP (n-C8:0ACP) => Acyl carrier protein + Octanoate (protein bound) | cytosol | - | GDFGGECI_04068 | -
Gamma-hydroxybutyrate dehydrogenase (NADH) | hydron + NADH(2-) + 4-oxobutanoate <=> Gamma-hydroxybutyrate + NAD(1-) | cytosol | - | GAP | -
NADH peroxidase | hydrogen peroxide + hydron + NADH(2-) => 2 H2O + NAD(1-) | cytosol | 1.11.1.1 | GDFGGECI_04046 and GDFGGECI_04045 | -
Pyruvate synthase | coenzyme A(4-) + 2 Flavodoxin semi oxidized + pyruvate <=> acetyl-CoA(4-) + CO2 + 2 Flavodoxin reduced + hydron | cytosol | - | (GDFGGECI_00115 and GDFGGECI_04127) or (GDFGGECI_00115 and GDFGGECI_01641) | -
2C-methyl-D-erythritol 2,4 cyclodiphosphate dehydratase | 2-C-methyl-D-erythritol 2,4-cyclic diphosphate(2-) + 2 Flavodoxin reduced + hydron => 2 Flavodoxin semi oxidized + (2E)-4-hydroxy-3-methylbut-2-enyl diphosphate(3-) + H2O | cytosol | - | (GDFGGECI_01288 and GDFGGECI_01641) or (GDFGGECI_01288 and GDFGGECI_04127) | -
Flavodoxin reductase (NADPH) | 2 Flavodoxin semi oxidized + NADPH(4-) => 2 Flavodoxin reduced + hydron + NADP(3-) | cytosol | - | (GDFGGECI_02815 and GDFGGECI_01641) or (GDFGGECI_02815 and GDFGGECI_04127) | -
Ribonucleoside-triphosphate reductase (ATP) (flavodoxin) | ATP(4-) + 2 Flavodoxin reduced + 2 hydron => dATP(4-) + 2 Flavodoxin semi oxidized + H2O | cytosol | - | (GDFGGECI_02815 and GDFGGECI_04127 and GDFGGECI_03241 and GDFGGECI_03240) or (GDFGGECI_02815 and GDFGGECI_01641 and GDFGGECI_03241 and GDFGGECI_03240) or (GDFGGECI_04127 and GDFGGECI_03241) or (GDFGGECI_01641 and GDFGGECI_03241) | -
Ribonucleoside-triphosphate reductase (GTP) (flavodoxin) | 2 Flavodoxin reduced + GTP(4-) + 2 hydron => dGTP(4-) + 2 Flavodoxin semi oxidized + H2O | cytosol | - | (GDFGGECI_02815 and GDFGGECI_01641 and GDFGGECI_03241 and GDFGGECI_03240) or (GDFGGECI_01641 and GDFGGECI_03241) or (GDFGGECI_02815 and GDFGGECI_04127 and GDFGGECI_03241 and GDFGGECI_03240) or (GDFGGECI_04127 and GDFGGECI_03241) | -
Ribonucleoside-triphosphate reductase (CTP) (flavodoxin) | CTP(4-) + 2 Flavodoxin reduced + 2 hydron => dCTP(4-) + 2 Flavodoxin semi oxidized + H2O | cytosol | - | (GDFGGECI_02815 and GDFGGECI_04127 and GDFGGECI_03241 and GDFGGECI_03240) or (GDFGGECI_02815 and GDFGGECI_01641 and GDFGGECI_03241 and GDFGGECI_03240) or (GDFGGECI_01641 and GDFGGECI_03241) or (GDFGGECI_04127 and GDFGGECI_03241) | -
Ribonucleoside-triphosphate reductase (UTP) (flavodoxin) | 2 Flavodoxin reduced + 2 hydron + UTP(4-) => dUTP(4-) + 2 Flavodoxin semi oxidized + H2O | cytosol | - | (GDFGGECI_02815 and GDFGGECI_04127 and GDFGGECI_03241 and GDFGGECI_03240) or (GDFGGECI_02815 and GDFGGECI_01641 and GDFGGECI_03241 and GDFGGECI_03240) or (GDFGGECI_04127 and GDFGGECI_03241) or (GDFGGECI_01641 and GDFGGECI_03241) | -
3-Oxo-glutaryl-[ACP] methyl ester synthase | hydron + Malonyl-[acyl-carrier protein] + malonyl-CoA methyl ester(4-) => CO2 + coenzyme A(4-) + 3-Oxo-glutaryl-[acyl-carrier protein] methyl ester | cytosol | - | GDFGGECI_04504 | -
3-Oxo-glutaryl-[ACP] methyl ester reductase | hydron + NADPH(4-) + 3-Oxo-glutaryl-[acyl-carrier protein] methyl ester => 3-Hydroxyglutaryl-[acyl-carrier protein] methyl ester + NADP(3-) | cytosol | - | GDFGGECI_04506 | -
3-Oxo-glutaryl-[ACP] methyl ester dehydratase | 3-Hydroxyglutaryl-[acyl-carrier protein] methyl ester => Enoylglutaryl-[acyl-carrier protein] methyl ester + H2O | cytosol | - | GDFGGECI_03648 | -
Enoylglutaryl-[ACP] methyl ester reductase | Enoylglutaryl-[acyl-carrier protein] methyl ester + hydron + NADPH(4-) => Glutaryl-[acyl-carrier protein] methyl ester + NADP(3-) | cytosol | - | GDFGGECI_00058 | -
3-Oxo-pimeloyl-[ACP] methyl ester synthase | Glutaryl-[acyl-carrier protein] methyl ester + hydron + Malonyl-[acyl-carrier protein] => Acyl carrier protein + CO2 + 3-Oxo-pimeloyl-[acyl-carrier protein] methyl ester | cytosol | - | GDFGGECI_01119 | -
3-Oxo-pimeloyl-[ACP] methyl ester reductase | hydron + NADPH(4-) + 3-Oxo-pimeloyl-[acyl-carrier protein] methyl ester => 3-Hydroxypimeloyl-[acyl-carrier protein] methyl ester + NADP(3-) | cytosol | - | GDFGGECI_04506 | -
3-Oxo-pimeloyl-[ACP] methyl ester dehydratase | 3-Hydroxypimeloyl-[acyl-carrier protein] methyl ester => Enoylpimeloyl-[acyl-carrier protein] methyl ester + H2O | cytosol | - | GDFGGECI_03648 | -
Enoylpimeloyl-[ACP] methyl ester reductase | Enoylpimeloyl-[acyl-carrier protein] methyl ester + hydron + NADPH(4-) => NADP(3-) + Pimeloyl-[acyl-carrier protein] methyl ester | cytosol | - | GDFGGECI_00058 | -
Pimeloyl-[ACP] methyl ester esterase | H2O + Pimeloyl-[acyl-carrier protein] methyl ester => methanol + Pimeloyl-[acyl-carrier protein] | cytosol | - | GDFGGECI_02199 | -
8-amino-7-oxononanoate synthase | L-alanine + Pimeloyl-[acyl-carrier protein] => (8S)-8-amino-7-oxononanoic acid zwitterion + Acyl carrier protein + CO2 | cytosol | - | GDFGGECI_04216 | -
3-hydroxy-2,4-pentadione 5-phosphate thiolase | coenzyme A(4-) + 3-hydroxy-5-phosphonooxypentane-2,4-dione => acetyl-CoA(4-) + glycerone phosphate(2-) | cytosol | - | GAP | -
DTDP-4-amino-4,6-dideoxy-D-glucose acetyltransferase | acetyl-CoA(4-) + DTDP-4-amino-4,6-dideoxy-D-galactose => coenzyme A(4-) + DTDP-4-acetamido-4,6-dideoxy-D-galactose + hydron | cytosol | - | GDFGGECI_02660 | -
DTDP-N-4-acetamido-4,6-dideoxy-D-galactose transferase | DTDP-4-acetamido-4,6-dideoxy-D-galactose + beta-D-ManNAcA-(1->4)-alpha-D-GlcNAc-1-diphospho-ditrans,polycis-undecaprenol(3-) => dTDP(3-) + hydron + alpha-D-FucNAc4-(1->4)-beta-D-ManNAcA-(1->4)-D-GlcNAc-undecaprenyl diphosphate(3-) | cytosol | - | GDFGGECI_02663 | -
Acyl-(acyl carrier protein):phosphate acyltransferase (C14:1) | hydron + phosphate + Cis-tetradec-7-enoyl-[acyl-carrier protein] (n-C14:1) => Acyl carrier protein + Tetradecanoyl-phosphate (n-C14:1) | cytosol | - | GDFGGECI_04507 and GDFGGECI_04503 | -
Acyl-phosphate:glycerol-3-phosphate acyltransferase (C14:1) | sn-glycerol 3-phosphate(2-) + Tetradecanoyl-phosphate (n-C14:1) => 1-tetradec-7-enoyl-sn-glycerol 3-phosphate + hydron + phosphate | cytosol | - | GDFGGECI_01862 | -
Acyl-(acyl carrier protein):phosphate acyltransferase (C16:1) | hydron + Cis-hexadec-9-enoyl-[acyl-carrier protein] (n-C16:1) + phosphate => Acyl carrier protein + Hexadecanoyl-phosphate (n-C16:1) | cytosol | - | GDFGGECI_04507 and GDFGGECI_04503 | -
Acyl-phosphate:glycerol-3-phosphate acyltransferase (C16:1) | sn-glycerol 3-phosphate(2-) + Hexadecanoyl-phosphate (n-C16:1) => 1-hexadec-9-enoyl-sn-glycerol 3-phosphate + hydron + phosphate | cytosol | - | GDFGGECI_01862 | -
ISC [4Fe-4S] Reduction | FADH2(2-) + 2 hydron + IscU with two bound [2Fe-2S] clusters => FAD + IscU with bound [4Fe-4S] cluster | cytosol | - | GDFGGECI_01302 | -
ISC [4Fe-4S] Transfer | 4 hydron + IscU with bound [4Fe-4S] cluster => tetra-mu3-sulfido-tetrairon(2+) + IscU scaffold protein | cytosol | - | GDFGGECI_01302 and GDFGGECI_01301 | -
Iron-sulfur cluster damage (peroxide, spontaneous) | 2 tetra-mu3-sulfido-tetrairon(2+) + hydrogen peroxide + 2 hydron => 2 [3Fe-4S] damaged iron-sulfur cluster + 2 iron(3+) + 2 H2O | cytosol | - | none (spontaneous) | -
Iron-sulfur cluster repair | [3Fe-4S] damaged iron-sulfur cluster + iron(2+) => tetra-mu3-sulfido-tetrairon(2+) | cytosol | - | GDFGGECI_03216 | -
Iron-sulfur cluster damage (nitrous oxide, spontaneous) | 2 tetra-mu3-sulfido-tetrairon(2+) + 2 hydron + 2 nitric oxide => 2 [3Fe-4S] damaged iron-sulfur cluster + 2 iron(3+) + H2O + dinitrogen oxide | cytosol | - | none (spontaneous) | -
ISC [2Fe-2S] regeneration | [2Fe-1S] desulfurated iron-sulfur cluster + IscS with bound sulfur + IscU scaffold protein => 4 hydron + IscS sulfur acceptor protein + IscU with bound [2Fe-2S] cluster | cytosol | - | GDFGGECI_01302 and GDFGGECI_01303 | -
ISC [2Fe-2S] Transfer | 4 hydron + IscU with bound [2Fe-2S] cluster => di-mu-sulfido-diiron(2+) + IscU scaffold protein | cytosol | - | GDFGGECI_01302 and GDFGGECI_01301 | -
ISC [2Fe-2S] Synthesis II | FADH2(2-) + 2 iron(2+) + 2 IscS with bound sulfur + IscU with bound [2Fe-2S] cluster => FAD + 6 hydron + 2 IscS sulfur acceptor protein + IscU with two bound [2Fe-2S] clusters | cytosol | - | GDFGGECI_01303 and GDFGGECI_01302 | -
Aminomethyltransferase | (6S)-5-formyltetrahydrofolate(2-) + hydron => H2O + (6R)-5,10-methenyltetrahydrofolate | cytosol | - | GDFGGECI_01656 | -
Acyl-(acyl carrier protein):phosphate acyltransferase (C12:0) | Dodecanoyl-ACP (n-C12:0ACP) + hydron + phosphate => Acyl carrier protein + Dodecanoly-phosphate (n-C12:0) | cytosol | - | GDFGGECI_04507 and GDFGGECI_04503 | -
Acyl-phosphate:glycerol-3-phosphate acyltransferase (C12:0) | Dodecanoly-phosphate (n-C12:0) + sn-glycerol 3-phosphate(2-) => 1-lauroyl-sn-glycerol 3-phosphate(2-) + hydron + phosphate | cytosol | - | GDFGGECI_01862 | -
Acyl-(acyl carrier protein):phosphate acyltransferase (C16:0) | hydron + Palmitoyl-ACP (n-C16:0ACP) + phosphate => Acyl carrier protein + Hexadecanoyl-phosphate (n-C16:0) | cytosol | - | GDFGGECI_04507 and GDFGGECI_04503 | -
Acylphosphatase (C16:0) | H2O + Hexadecanoyl-phosphate (n-C16:0) => 2 hydron + hexadecanoate + phosphate | cytosol | - | GDFGGECI_04397 | -
Dihydropteridine reductase | 6,7-Dihydropteridine + 3 hydron + NADPH(4-) => NADP(3-) + 5,6,7,8-tetrahydropteridine | cytosol | - | GDFGGECI_04001 | -
Dihydropteridine reductase (NADH) | 6,7-Dihydropteridine + 3 hydron + NADH(2-) => NAD(1-) + 5,6,7,8-tetrahydropteridine | cytosol | - | GDFGGECI_04001 | -
Thiazole phosphate synthesis | ATP(4-) + dehydroglycinate + 1-deoxy-D-xylulose 5-phosphate(2-) + hydron + IscS with bound sulfur + NADPH(4-) => 4-methyl-5-(2-phosphonatooxyethyl)thiazole(2-) + adenosine 5'-monophosphate(2-) + CO2 + 2 H2O + IscS sulfur acceptor protein + NADP(3-) + diphosphate(3-) | cytosol | - | GDFGGECI_03878 and GDFGGECI_02883 and GDFGGECI_01303 and GDFGGECI_02886 and GDFGGECI_02885 | -
Octanoate non-lipoylated apo domain ligase | ATP(4-) + hydron + octanoate => adenosine 5'-monophosphate(2-) + Octanoate (protein bound) + diphosphate(3-) | cytosol | - | GDFGGECI_03427 | -
ATP:L-threonyl,HCO3- adenylyltransferase | ATP(4-) + hydron + Ecoli_panGEMs__h2co3 + L-threonine zwitterion => Ecoli_panGEMs__C20641 + H2O + diphosphate(3-) | cytosol | - | GDFGGECI_02073 | -
L-threonylcarbamoyladenylate:adenine37 in tRNA N6-L-threonylcarbamoyltransferase | Ecoli_panGEMs__C17324 + Ecoli_panGEMs__C20641 => Ecoli_panGEMs__C20751 + adenosine 5'-monophosphate(2-) | cytosol | - | GDFGGECI_01867 | -
2-acyl-glycerophospho-glycerol acyltransferase (n-C16:0) | 2-Acyl-sn-glycero-3-phosphoglycerol (n-C16:0) + ATP(4-) + hexadecanoate => adenosine 5'-monophosphate(2-) + Phosphatidylglycerol (dihexadecanoyl, n-C16:0) + diphosphate(3-) | cytosol | - | GDFGGECI_01600 | -
Lysophospholipase L2 (acyltransferase, 2-acyl-glycerophosphoglycerol, n-C16:0) | 2-Acyl-sn-glycero-3-phosphoglycerol (n-C16:0) + Phosphatidylglycerol (dihexadecanoyl, n-C16:0) => Acyl phosphatidylglycerol (n-C16:0) + sn-glycero-3-phosphoglycerol(1-) | cytosol | - | GDFGGECI_02699 | -
Lysophospholipase L2 (acyltransferase, 2-acyl-glycerophosphoethanolamine, n-C16:0) | 2-hexadecanoyl-sn-glycero-3-phosphoethanolamine zwitterion + Phosphatidylglycerol (dihexadecanoyl, n-C16:0) => Acyl phosphatidylglycerol (n-C16:0) + glycerophosphatidylethanolamine | cytosol | - | GDFGGECI_02699 | -
Acyl-phosphate:glycerol-3-phosphate acyltransferase (C16:0) | sn-glycerol 3-phosphate(2-) + Hexadecanoyl-phosphate (n-C16:0) => 1-palmitoyl-sn-glycerol 3-phosphate(2-) + hydron + phosphate | cytosol | - | GDFGGECI_01862 | -
Acylphosphatase (C12:0) | Dodecanoly-phosphate (n-C12:0) + H2O => dodecanoate + 2 hydron + phosphate | cytosol | - | GDFGGECI_04397 | -
Acylphosphatase (C16:1) | H2O + Hexadecanoyl-phosphate (n-C16:1) => 2 hydron + palmitoleate + phosphate | cytosol | - | GDFGGECI_04397 | -
2-acyl-glycerophospho-ethanolamine acyltransferase (n-C16:1) | 2-Acyl-sn-glycero-3-phosphoethanolamine (n-C16:1) + ATP(4-) + palmitoleate => adenosine 5'-monophosphate(2-) + Phosphatidylethanolamine (dihexadec-9enoyl, n-C16:1) + diphosphate(3-) | cytosol | - | GDFGGECI_01600 | -
2-acyl-glycerophospho-glycerol acyltransferase (n-C16:1) | 2-Acyl-sn-glycero-3-phosphoglycerol (n-C16:1) + ATP(4-) + palmitoleate => adenosine 5'-monophosphate(2-) + Phosphatidylglycerol (dihexadec-9-enoyl, n-C16:1) + diphosphate(3-) | cytosol | - | GDFGGECI_01600 | -
Lysophospholipase L2 (acyltransferase, 2-acyl-glycerophosphoglycerol, n-C16:1) | 2-Acyl-sn-glycero-3-phosphoglycerol (n-C16:1) + Phosphatidylglycerol (dihexadec-9-enoyl, n-C16:1) => Acyl phosphatidylglycerol (n-C16:1) + sn-glycero-3-phosphoglycerol(1-) | cytosol | - | GDFGGECI_02699 | -
Cyclopropane fatty acid synthase (Phosphatidylglycerol, n-C16:0) | 2 (S)-S-adenosyl-L-methionine + Phosphatidylglycerol (dihexadec-9-enoyl, n-C16:1) => 2 S-adenosyl-L-homocysteine zwitterion + Cyclopropane phosphatidylglycerol (dihexadec-9,10-cyclo-anoyl, n-C16:0 cyclo) + 2 hydron | cytosol | - | GDFGGECI_00311 | -
Lysophospholipase L2 (acyltransferase, 2-acyl-glycerophosphoethanolamine, n-C16:1) | 2-Acyl-sn-glycero-3-phosphoethanolamine (n-C16:1) + Phosphatidylglycerol (dihexadec-9-enoyl, n-C16:1) => Acyl phosphatidylglycerol (n-C16:1) + glycerophosphatidylethanolamine | cytosol | - | GDFGGECI_02699 | -
Acylphosphatase (C14:1) | H2O + Tetradecanoyl-phosphate (n-C14:1) => 2 hydron + phosphate + myristoleate | cytosol | - | GDFGGECI_04397 | -
2-acyl-glycerophospho-ethanolamine acyltransferase (n-C14:1) | 2-Acyl-sn-glycero-3-phosphoethanolamine (n-C14:1) + ATP(4-) + myristoleate => adenosine 5'-monophosphate(2-) + Phosphatidylethanolamine (ditetradec-7-enoyl, n-C14:1) + diphosphate(3-) | cytosol | - | GDFGGECI_01600 | -
2-acyl-glycerophospho-glycerol acyltransferase (n-C14:1) | 2-Acyl-sn-glycero-3-phosphoglycerol (n-C14:1) + ATP(4-) + myristoleate => adenosine 5'-monophosphate(2-) + Phosphatidylglycerol (ditetradec-7-enoyl, n-C14:1) + diphosphate(3-) | cytosol | - | GDFGGECI_01600 | -
Lysophospholipase L2 (acyltransferase, 2-acyl-glycerophosphoglycerol, n-C14:1) | 2-Acyl-sn-glycero-3-phosphoglycerol (n-C14:1) + Phosphatidylglycerol (ditetradec-7-enoyl, n-C14:1) => Acyl phosphatidylglycerol (n-C14:1) + sn-glycero-3-phosphoglycerol(1-) | cytosol | - | GDFGGECI_02699 | -
Lysophospholipase L2 (acyltransferase, 2-acyl-glycerophosphoethanolamine, n-C14:1) | 2-Acyl-sn-glycero-3-phosphoethanolamine (n-C14:1) + Phosphatidylglycerol (ditetradec-7-enoyl, n-C14:1) => Acyl phosphatidylglycerol (n-C14:1) + glycerophosphatidylethanolamine | cytosol | - | GDFGGECI_02699 | -
acetyl-CoA:L-phenylalanine N-acetyltransferase | acetyl-CoA(4-) + L-phenylalanine zwitterion => Ecoli_panGEMs__C03519 + coenzyme A(4-) | cytosol | - | GDFGGECI_02229 | -